Entner-Doudoroff pathway III (semi-phosphorylative) in an organism or community that the file does not name
Subsystem of output_orthofinder_from_HS (PaulineGHG/aucomana), a genome-scale metabolic model of an organism or community that the file does not name. It holds 5 reactions and 8 genes.

- 2-phospho-D-glycerate ⇌ H2O + phosphoenolpyruvate in the cytosol. phosphopyruvate hydratase, encoded by ECIAI1_2887.
- H+ + phosphoenolpyruvate + ADP → pyruvate + ATP in the cytosol. pyruvate kinase I, encoded by (ECIAI1_1927) or (ECIAI1_1728).
- 2-phospho-D-glycerate ⇌ 3-phospho-D-glycerate in the cytosol. 2,3-bisphosphoglycerate-dependent phosphoglycerate mutase, encoded by (ECIAI1_3785) or (ECIAI1_0723).
- 2-dehydro-3-deoxy-D-gluconate + ATP → H+ + 2-dehydro-3-deoxy-D-gluconate 6-phosphate + ADP in the cytosol. 2-dehydro-3-deoxygluconokinase, encoded by ECIAI1_3677.
- 2-dehydro-3-deoxy-D-gluconate 6-phosphate → pyruvate + D-glyceraldehyde 3-phosphate in the cytosol. 2-dehydro-3-deoxyphosphogluconate aldolase/4-hydroxy-2-oxoglutarate aldolase, encoded by (ECIAI1_3871) or (ECIAI1_1923).